Organism: Escherichia coli
Category: Metabolite Pathway / Metabolic

## Description
Phospholipids are membrane components in E. coli. The major phospholipids of E. coli are phosphatidylethanolamine, phosphatidylglycerol, and cardiolipin. All phospholipids contain sn-glycerol-3-phosphate esterified with fatty acids at the sn-1 and sn-2 positions. The reaction starts from a glycerone phosphate (dihydroxyacetone phosphate) produced in glycolysis. The glycerone phosphate is transformed into an sn-glycerol 3-phosphate (glycerol 3 phosphate) by NADPH-driven glycerol-3-phosphate dehydrogenase. sn-Glycerol 3-phosphate is transformed to a 1-acyl-sn-glycerol 3-phosphate (lysophosphatidic acid). This can be achieved by an sn-glycerol-3-phosphate acyltransferase that interacts either with a long-chain acyl-CoA or with an acyl-[acp]. The 1-acyl-sn-glycerol 3-phosphate is transformed into a 1,2-diacyl-sn-glycerol 3-phosphate (phosphatidic acid) through a 1-acylglycerol-3-phosphate O-acyltransferase. This compound is then converted into a CPD-diacylglycerol through a CTP phosphatidate cytididyltransferase. CPD-diacylglycerol can be transformed either into an L-1-phosphatidylserine or an L-1-phosphatidylglycerol-phosphate through a phosphatidylserine synthase or a phosphatidylglycerophosphate synthase, respectively. The L-1-phosphatidylserine transforms into L-1-phosphatidylethanolamine through a phosphatidylserine decarboxylase. On the other hand, L-1-phosphatidylglycerol-phosphate gets transformed into an L-1-phosphatidyl-glycerol through a phosphatidylglycerophosphatase. These 2 products combine to produce a cardiolipin and an ethanolamine. The L-1 phosphatidyl-glycerol can also interact with cardiolipin synthase resulting in a glycerol and a cardiolipin.

## Steps
1. Dihydroxyacetone phosphate + Hydrogen Ion + NADPH => NADP + Glycerol 3-phosphate; catalyst: glycerol-3-phosphate dehydrogenase (aerobic) (gpsA); EC 1.1.1.94
2. Acyl carrier protein (acpP) + Glycerol 3-phosphate => Acyl carrier protein (acpP) + LPA(18:1(9Z)/0:0); catalyst: Glycerol-3-phosphate acyltransferase (plsB)
3. LPA(18:1(9Z)/0:0) + Stearoyl-CoA => Coenzyme A + DG(19:1(9Z)/18:1(9Z)/0:0); catalyst: 1-acyl-sn-glycerol-3-phosphate acyltransferase (plsC)
4. Cytidine triphosphate + Hydrogen Ion + DG(19:1(9Z)/18:1(9Z)/0:0) => CDP-DG(19:1(9Z)/18:1(9Z)) + Pyrophosphate; catalyst: Phosphatidate cytidylyltransferase (cdsA)
5. CDP-DG(19:1(9Z)/18:1(9Z)) + Glycerol 3-phosphate => Cytidine monophosphate + Hydrogen Ion + PGP(18:1(9Z)/18:1(9Z)); catalyst: CDP-diacylglycerol--glycerol-3-phosphate 3-phosphatidyltransferase (pgsA)
6. CDP-DG(19:1(9Z)/18:1(9Z)) + L-Serine => Cytidine monophosphate + Hydrogen Ion + PS(19:iso/18:1(9Z)); catalyst: CDP-diacylglycerol--serine O-phosphatidyltransferase (pssA)
7. Acyl carrier protein (acpP) + LPA(18:1(9Z)/0:0) => Acyl carrier protein (acpP) + DG(19:1(9Z)/18:1(9Z)/0:0); catalyst: 1-acyl-sn-glycerol-3-phosphate acyltransferase (plsC)
8. Octadecenoyl-CoA (N-C18:1CoA) + Glycerol 3-phosphate => Coenzyme A + LPA(18:1(9Z)/0:0); catalyst: Glycerol-3-phosphate acyltransferase (plsB)
9. Water + PGP(16:0/16:0) => PG(16:0/16:0) + Phosphate; catalyst: phosphatidylglycerophosphatase (pgpB, pgpA)
10. Hydrogen Ion + PS(16:1(9Z)/19:iso) => Carbon dioxide + PE(16:1(9Z)/19:iso); catalyst: Phosphatidylserine decarboxylase proenzyme (psd); EC 4.1.1.65
11. PG(16:0/16:0) + PE(16:1(9Z)/19:iso) => Ethanolamine + CL(16:0/16:1(9Z)/16:0/19:0cycv8c); catalyst: cardiolipin synthase c (clsC)

## Linked pathways
glycolysis and pyruvate dehydrogenase (SMP00807)

## Proteins
1-acyl-sn-glycerol-3-phosphate acyltransferase (plsC, P26647); Glycerol-3-phosphate dehydrogenase [NAD(P)+] (gpsA, P0A6S7); Phosphatidylglycerophosphatase A (pgpA, P18200); CDP-diacylglycerol--serine O-phosphatidyltransferase (pssA, P23830); Acyl carrier protein (acpP, P0A6A8); Glycerol-3-phosphate acyltransferase (plsB, P0A7A7); CDP-diacylglycerol--glycerol-3-phosphate 3-phosphatidyltransferase (pgsA, P0ABF8); cardiolipin synthase c (clsC, P75919); Phosphatidate cytidylyltransferase (cdsA, P0ABG1); Phosphatidylserine decarboxylase proenzyme (psd, P0A8K1); Phosphatidylglycerophosphatase B (pgpB, P0A924)

## Metabolites
CDP-DG(19:1(9Z)/18:1(9Z)); CL(16:0/16:1(9Z)/16:0/19:0cycv8c); Carbon dioxide; Coenzyme A; Cytidine monophosphate; Cytidine triphosphate; DG(19:1(9Z)/18:1(9Z)/0:0); Dihydroxyacetone phosphate; Ethanolamine; Glycerol 3-phosphate; Hydrogen Ion; L-Serine; LPA(18:1(9Z)/0:0); NADP; NADPH; Octadecenoyl-CoA (N-C18:1CoA); PE(16:1(9Z)/19:iso); PG(16:0/16:0); PGP(16:0/16:0); PGP(18:1(9Z)/18:1(9Z)); PS(16:1(9Z)/19:iso); PS(19:iso/18:1(9Z)); Phosphate; Pyrophosphate; Stearoyl-CoA; Water

## References
PMID 26443744, PMID 8041620, PMID 9278503, PMID 16738553, PMID 10074094, PMID 6251087, PMID 6997313, PMID 1557036, PMID 2995358, PMID 2002065, PMID 9205837, PMID 3042771, PMID 7610040, PMID 3003065, PMID 8195097, PMID 9097040, PMID 2846511, PMID 8940025

Pathway: Phospholipid Biosynthesis CL(16:0/16:1(9Z)/16:0/19:0cycw7) (SMP0001322, PW001306)